Sulfur metabolism in Acinetobacter baumannii NIPH 410
Subsystem of AGORA2 Acinetobacter baumannii NIPH 410, a genome-scale metabolic model of Acinetobacter baumannii NIPH 410, version 2.01. It holds 8 reactions and 10 genes.

- Menaquinol 8 + Phosphoadenosine phosphosulfate -> 2 H+ + Menaquinone 8 + adenosine 3,5-bismonophosphate(4-) + Sulfite in the cytosol. Adenosine phosphosulfate reductase (Menaquinol) (EC 1.8.4.8), encoded by 1217634.3.708_12.peg.
- AMP + FAD + 2 H+ + Sulfite <-> 5-adenylyl sulfate(2-) + FADH2 in the cytosol. AMP,sulfite:(FAD) oxidoreductase (EC 1.8.99.2), encoded by F910_RS15270 and F910_RS15265.
- 5 H+ + 3 NADPH + Sulfite -> 3 H2O + Hydrogen sulfide + 3 NADP+ in the cytosol. sulfite reductase (NADPH2) (EC 1.8.1.2), encoded by 1217634.3.626_14.peg.
- ATP + GTP + H2O + sulfate -> 5-adenylyl sulfate(2-) + GDP + phosphate + Diphosphate in the cytosol. Sulfate adenyltransferase (EC 2.7.7.4), encoded by F910_RS19340 and F910_RS19335.
- 2-Oxoglutarate + O2 + Taurine -> Aminoacetaldehyde + CO2 + H+ + Sulfite + Succinate in the cytosol. Taurine dioxygenase (EC 1.14.11.17), encoded by F910_RS16785.
- Reduced FMN + O2 + Taurine -> Aminoacetaldehyde + FMN + H2O + H+ + Sulfite in the cytosol. FMN-dependent monooxygenase taurine, encoded by F910_RS24015.
- H2O + Phosphoadenosine phosphosulfate + Reduced thioredoxin -> AMP + 2 H+ + phosphate + Sulfite + Oxidized thioredoxin in the cytosol. AMP,sulfite:thioredoxin-disulfide oxidoreductase(adenosine-5-phosphosulfate-forming) (EC 1.8.4.10), encoded by F910_RS09065 and F910_RS09065.
- H+ + NADPH + Oxidized thioredoxin <-> NADP+ + Reduced thioredoxin in the cytosol. Thioredoxin reductase (EC 1.8.1.9), encoded by F910_RS19995.

Genes: F910_RS15270, F910_RS15265, 1217634.3.708_12.peg, F910_RS09065, F910_RS19340, F910_RS19335, 1217634.3.626_14.peg, F910_RS16785, F910_RS24015, F910_RS19995